Fatty acid degradation in Helicobacter pylori (strain G27)
Subsystem of Path2Models BMID000000140840, a genome-scale metabolic model of Helicobacter pylori (strain G27). It holds 2 reactions and 1 gene.
The model assigns no subsystems; reactions are grouped by the KEGG pathway of their KEGG reaction, so a group may be only a fragment of its pathway. Arrows are two-way because the pipeline did not curate directions.

- CoA + 3-oxohexanoyl-CoA <=> acetyl-CoA(4-) + butanoyl-CoA in the intracellular. butanoyl-CoA:acetyl-CoA C-butanoyltransferase (EC 2.3.1.155, 2.3.1.16, 2.3.1.9), encoded by HPG27_646.
- CoA + acetoacetyl-CoA(4-) <=> 2 acetyl-CoA(4-) in the intracellular. Acetyl-CoA:acetyl-CoA C-acetyltransferase (EC 2.3.1.16, 2.3.1.9), encoded by HPG27_646.